Nucleotide salvage pathway in Clostridium bolteae 90B8
Subsystem of AGORA2 Clostridium bolteae 90B8, a genome-scale metabolic model of Clostridium bolteae 90B8, version 2.01. It holds 4 reactions and 5 genes.

1. Adenine Phosphoribosyltransferase (ADPT), EC 2.4.2.7, 2.4.2.8
   Adenine + 5-Phospho-alpha-D-ribose 1-diphosphate → AMP + Diphosphate  (cytosol)
   Genes: HMPREF1097_RS22845 or WP_002569020.1

2. Guanine Phosphoribosyltransferase (GUAPRT), EC 2.4.2.22, 2.4.2.7, 2.4.2.8
   Guanine + 5-Phospho-alpha-D-ribose 1-diphosphate → GMP + Diphosphate  (cytosol)
   Genes: HMPREF1097_RS07935

3. Hypoxanthine Phosphoribosyltransferase (Hypoxanthine) (HXPRT), EC 2.4.2.8
   Hypoxanthine + 5-Phospho-alpha-D-ribose 1-diphosphate → IMP + Diphosphate  (cytosol)
   Genes: HMPREF1097_RS07935

4. uracil phosphoribosyltransferase (UPPRT), EC 2.4.2.9
   5-Phospho-alpha-D-ribose 1-diphosphate + uracil → Diphosphate + UMP  (cytosol)
   Genes: (HMPREF1097_RS24495 or WP_002564356.1) and unknown gene

Genes: HMPREF1097_RS22845, WP_002569020.1, HMPREF1097_RS07935, HMPREF1097_RS24495, WP_002564356.1